Propanoate metabolism in Gardnerella vaginalis JCP8151A
Subsystem of 1261067.4 (emmamglass/bacterialvaginosis_interactions), a genome-scale metabolic model of Gardnerella vaginalis JCP8151A. It holds 5 reactions and 6 genes.
The model file names no subsystems; reactions are grouped by the subsystem or pathway that their identifiers have in BiGG, VMH, KEGG or MetaCyc, so a group may be only a fragment of its pathway.
Identifiers like gvh:HMPREF9231_0976 are KEGG genes, often of other species, which seem to stand in for this genome's matching genes.

reaction | equation | compartment | EC | gene rule | PMID
rxn28091_c: ATP:propanoate phosphotransferase | Propionate + ATP <-> ADP + Propionyl phosphate | cytosol | 2.7.2.1, 2.7.2.15 | gvh:HMPREF9231_0976 | -
rxn28107_c: PTAALT-RXN | Phosphate + Propionyl-CoA <-> CoA + Propionyl phosphate | cytosol | 2.3.1.-, 2.3.1.222, 2.3.1.8 | gvh:HMPREF9231_0975 | -
rxn00741_c: 2-Hydroxybutyrate:NAD+ oxidoreductase | 2-Hydroxybutyrate + NAD <-> NADH + H+ + 2-Oxobutyrate | cytosol | 1.1.1.27 | gvg:HMPREF0421_20527 or gva:HMPREF0424_0663 | -
rxn35425_c: 2-Oxobutanoate formate lyase | CoA + 2-Oxobutyrate <-> Formate + Propionyl-CoA | cytosol | 2.3.1.-, 2.3.1.54 | gvg:HMPREF0421_20633 | -
rxn01615_c: Propane-1,2-diol:NAD+ oxidoreductase | 1,2-Propanediol + NAD <-> NADH + H+ + L-Lactaldehyde | cytosol | 1.1.1.77 | gvh:HMPREF9231_0868 | -

Genes: gvh:HMPREF9231_0976, gvg:HMPREF0421_20527, gva:HMPREF0424_0663, gvh:HMPREF9231_0975, gvg:HMPREF0421_20633, gvh:HMPREF9231_0868